Complete_Halomonas (EnuhBlaise/Halomonas-elongata-Genome-Scale-Model): ATP-driven transport
Organism: an organism or community that the file does not name
3 reactions and 12 genes.
The model file names no subsystems; reactions are grouped by the subsystem or pathway that their identifiers have in BiGG, VMH, KEGG or MetaCyc, so a group may be only a fragment of its pathway.

1. L-arginine transport via ABC system, EC 3.6.3.21
   ATP [cytosol] + H2O [cytosol] + L-Arginine [extracellular space] => ADP [cytosol] + L-Arginine [cytosol] + H+ [cytosol] + Phosphate [cytosol]
   Genes: (fig_6666666_879901_peg_1493 and fig_6666666_879901_peg_1494) or (fig_6666666_879901_peg_12 and fig_6666666_879901_peg_1482 and fig_6666666_879901_peg_1832) or (fig_6666666_879901_peg_1216 and fig_6666666_879901_peg_1217 and fig_6666666_879901_peg_1482)

2. L-lysine transport via ABC system, EC 3.6.3.21
   ATP [cytosol] + H2O [cytosol] + L-Lysine [extracellular space] => ADP [cytosol] + H+ [cytosol] + L-Lysine [cytosol] + Phosphate [cytosol]
   Genes: fig_6666666_879901_peg_1216 and fig_6666666_879901_peg_1217 and fig_6666666_879901_peg_1482

3. L-threonine transport via ABC system
   ATP [cytosol] + H2O [cytosol] + L-Threonine [extracellular space] => ADP [cytosol] + H+ [cytosol] + Phosphate [cytosol] + L-Threonine [cytosol]
   Genes: fig_6666666_879901_peg_425 or (fig_6666666_879901_peg_422 and fig_6666666_879901_peg_423 and fig_6666666_879901_peg_424 and fig_6666666_879901_peg_425 and fig_6666666_879901_peg_806)